722438.5 (emmamglass/PATHGENN): Propanoate metabolism
Organism: Mycoplasmoides pneumoniae FH
3 reactions and 3 genes.
The model file names no subsystems; reactions are grouped by the subsystem or pathway that their identifiers have in BiGG, VMH, KEGG or MetaCyc, so a group may be only a fragment of its pathway.
Identifiers like mpm:MPNA5330 are KEGG genes, often of other species, which seem to stand in for this genome's matching genes.

reaction | equation | compartment | EC | gene rule | PMID
ATP:propanoate phosphotransferase | Propionate + ATP <-> Propionyl phosphate + ADP | cytosol | 2.7.2.1, 2.7.2.15 | mpm:MPNA5330 | -
PTAALT-RXN | Propionyl-CoA + Phosphate <-> CoA + Propionyl phosphate | cytosol | 2.3.1.-, 2.3.1.222, 2.3.1.8 | mpj:MPNE_0501 | -
2-Hydroxybutyrate:NAD+ oxidoreductase | 2-Hydroxybutyrate + NAD <-> 2-Oxobutyrate + NADH + H+ | cytosol | 1.1.1.27 | mpn:MPN674 | -